Folate metabolism in Streptococcus agalactiae ZQ0910
Subsystem of AGORA2 Streptococcus agalactiae ZQ0910, a genome-scale metabolic model of Streptococcus agalactiae ZQ0910, version 2.01. It holds 29 reactions and 28 genes.

- chorismate + L-glutamine => 4-amino-4-deoxychorismate + L-glutamate in the cytosol. 4-amino-4-deoxychorismate synthase (EC 2.6.1.85), encoded by 1156939.3.1514_21.peg or 1156939.3.589_22.peg.
- 4-amino-4-deoxychorismate => 4-Aminobenzoate + H+ + Pyruvate in the cytosol. 4-aminobenzoate synthase (EC 4.1.3.38), encoded by 1156939.3.589_22.peg.
- 2-Amino-4-hydroxy-6-hydroxymethyl-7,8-dihydropteridine + 4-Aminobenzoate => Dihydropteroate + H2O in the cytosol. dihydropteroate synthase (EC 2.5.1.15), encoded by (WP_000690159.1 or WY5_RS115740) or aroA [WP_000772014.1].
- ATP + Dihydropteroate + L-glutamate => ADP + 7,8-Dihydrofolate + H+ + phosphate in the cytosol. dihydrofolate synthase (EC 6.3.2.12), encoded by 1156939.3.926_11_19.peg.
- 7,8-Dihydrofolate + NADP+ <=> Folate + NADPH in the cytosol. dihydrofolate reductase (EC 1.5.1.3), encoded by WY5_RS116390 or QOR44_RS06445 [WP_000166043.1] or WP_000358401.1.
- 7,8-Dihydrofolate + H+ + NADPH <=> NADP+ + 5,6,7,8-Tetrahydrofolate in the cytosol. Dihydrofolate Reductase (EC 1.5.1.3), encoded by 1156939.3.793_12.peg.
- 5-formyltetrahydrofolate(2-) + L-glutamate <=> H+ + N-Formyl-L-glutamate + 5,6,7,8-Tetrahydrofolate in the cytosol. 5-Formyltetrahydrofolate:L-glutamate N-formiminotransferase, encoded by fmt [WP_000163893.1] or WY5_RS112265.
- ATP + L-glutamate + 5,6,7,8-Tetrahydrofolate => ADP + H+ + phosphate + Tetrahydrofolyl-[Glu](2) in the cytosol. TetrahydrofolateL-glutamate gamma-ligase (ADP-forming) (EC 6.3.2.17), encoded by 1156939.3.926_11_19.peg.
- ATP + Formate + 5,6,7,8-Tetrahydrofolate => 10-Formyltetrahydrofolate + ADP + phosphate in the cytosol. Formate-Tetrahydrofolate Ligase (EC 6.3.2.17), encoded by WP_000845309.1 or WY5_RS115455.
- 10-Formyltetrahydrofolate + ATP + 4 L-glutamate => 10-formyltetrahydrofolate-[Glu](5) + ADP + 3 H2O + H+ + phosphate in the cytosol. Folylpolyglutamate Synthetase (10Fthf) (EC 6.3.2.17), encoded by (WP_000222122.1 or WY5_RS115750) and WY5_RS115750.
- H2O + 5,10-Methenyltetrahydrofolate <=> 10-Formyltetrahydrofolate + H+ in the cytosol. Methenyltetrahydrofolate Cyclohydrolase (EC 3.5.4.9), encoded by (WP_000845309.1 or WY5_RS115455) or (WY5_RS113115 and WY5_RS113115).
- 5-Formiminotetrahydrofolate + L-glutamate <=> N-Formimidoyl-L-glutamate + H+ + 5,6,7,8-Tetrahydrofolate in the cytosol. Glutamate formiminotransferase (EC 2.1.2.5) @ Glutamate formyltransferase, encoded by fmt [WP_000163893.1] or WY5_RS112265.
- Glycine + NAD+ + 5,6,7,8-Tetrahydrofolate => CO2 + 5,10-Methylenetetrahydrofolate + NADH + Ammonium in the cytosol. Glycine Cleavage System (EC 2.1.2.10), encoded by WP_000685111.1 or WY5_RS110765.
- 5-Methyltetrahydrofolate + NADP+ <=> 2 H+ + 5,10-Methylenetetrahydrofolate + NADPH in the cytosol. methylenetetrahydrofolate reductase NADPH2 (EC 1.5.1.20), encoded by WY5_RS119525.
- 5,10-Methylenetetrahydrofolate + NADP+ <=> 5,10-Methenyltetrahydrofolate + NADPH in the cytosol. Methylenetetrahydrofolate Dehydrogenase (NADP) (EC 1.5.1.5), encoded by WY5_RS113115 and WY5_RS113115.
- 5-formyltetrahydrofolate(2-) + H+ <=> H2O + 5,10-Methenyltetrahydrofolate in the cytosol. aminomethyltransferase, encoded by WP_000685111.1 or WY5_RS110765.
- N2-Formyl-N1-(5-phospho-D-ribosyl)glycinamide + 2 H+ + 5,6,7,8-Tetrahydrofolate <=> N1-(5-Phospho-D-ribosyl)glycinamide + H2O + 5,10-Methenyltetrahydrofolate in the cytosol. rxn03005, encoded by WP_000685111.1 or WY5_RS110765.
- 2-Amino-4-hydroxy-6-hydroxymethyl-7,8-dihydropteridine diphosphate + 4-Aminobenzoate => Dihydropteroate + Diphosphate in the cytosol. dihydropteroate synthase (EC 2.5.1.15), encoded by 1156939.3.928.peg.
- 7,8-dihydroneopterin 3-triphosphate(4-) + 3 H2O => Dihydroneopterin + 2 H+ + 3 phosphate in the cytosol. alkaline phosphatase (Dihydroneopterin) (EC 3.1.3.1), encoded by QOR44_RS06790 [WP_000721261.1].
- Dihydroneopterin => 2-Amino-4-hydroxy-6-hydroxymethyl-7,8-dihydropteridine + glycolaldehyde in the cytosol. dihydroneopterin aldolase (EC 4.1.2.25), encoded by 1156939.3.929_7.peg.
- 2-Amino-4-hydroxy-6-hydroxymethyl-7,8-dihydropteridine + ATP => 2-Amino-4-hydroxy-6-hydroxymethyl-7,8-dihydropteridine diphosphate + AMP + H+ in the cytosol. 2-amino-4-hydroxy-6-hydroxymethyldihydropteridine diphosphokinase (EC 2.7.6.3), encoded by 1156939.3.930.peg.
- meso-2,6-Diaminoheptanedioate + H2O + NADP+ <=> H+ + L-2-Amino-6-oxopimelate + NADPH + Ammonium in the cytosol. Meso-diaminopimelate D-dehydrogenase (EC 1.4.1.16), encoded by WP_000200435.1.
- 7,8-dihydroneopterin 3-triphosphate(4-) + H2O => Dihydroneopterin monophosphate + H+ + Diphosphate in the cytosol. Dihydroneopterin triphosphate pyrophosphatase (EC 3.6.1.-), no gene assigned.
- Dihydroneopterin monophosphate + H2O => Dihydroneopterin + phosphate in the cytosol. Dihydroneopterin monophosphate dephosphorylase (EC 3.6.1.-), no gene assigned.
- 5-formyltetrahydrofolate(2-) + ATP => ADP + 5,10-Methenyltetrahydrofolate + phosphate in the cytosol. 5-Formethyltetrahydrofolate Cyclo-Ligase (EC 6.3.3.2), encoded by WP_000412413.1 or WY5_RS111085.
- GTP + H2O => Formamidopyrimidine nucleoside triphosphate in the cytosol. GTP 7, 8-8, 9-Dihydrolase (EC 3.5.4.16), encoded by WY5_RS115745.
- Formamidopyrimidine nucleoside triphosphate + H2O => 2,5-Diaminopyrimidine nucleoside triphosphate + Formate + H+ in the cytosol. Formamidopyrimidine Nucleoside Triphosphate 7, 8-8, 9-Dihydrolase (EC 3.5.4.16), encoded by WY5_RS115745.
- 2,5-Diaminopyrimidine nucleoside triphosphate => 2,5-Diamino-6-(5-triphosphoryl-3,4-trihydroxy-2-oxopentyl)- amino-4-oxopyrimidine in the cytosol. GTP 7, 8-8, 9-Dihydrolase (EC 3.5.4.16), encoded by WY5_RS115745.
- 7,8-dihydroneopterin 3-triphosphate(4-) + H2O => 2,5-Diamino-6-(5-triphosphoryl-3,4-trihydroxy-2-oxopentyl)- amino-4-oxopyrimidine in the cytosol. 2-Amino-4-Hydroxy-6- (Erythro-1, 2, 3-Trihydroxypropyl) Dihydropteridine Triphosphate 7, 8-8, 9-Dihydrolase (EC 3.5.4.16), encoded by WY5_RS115745.

Genes: fmt, WY5_RS112265, 1156939.3.589_22.peg, 1156939.3.1514_21.peg, QOR44_RS06790, WP_000200435.1, WY5_RS116390, QOR44_RS06445, WP_000358401.1, 1156939.3.793_12.peg, 1156939.3.926_11_19.peg, 1156939.3.929_7.peg, WP_000690159.1, WY5_RS115740, aroA, 1156939.3.928.peg, WP_000685111.1, WY5_RS110765, WP_000222122.1, WY5_RS115750, WP_000412413.1, WY5_RS111085, WP_000845309.1, WY5_RS115455, 1156939.3.930.peg, WY5_RS119525, WY5_RS113115, WY5_RS115745